One subsystem of AGORA2 Campylobacter coli LMG 9854, a genome-scale metabolic model of Campylobacter coli LMG 9854, version 2.01: 9 reactions and 12 genes.

- 2 ATP + L-glutamine + H2O + Bicarbonate => 2 ADP + Carbamoyl phosphate + L-glutamate + 2 H+ + phosphate in the cytosol. Carbamoyl-Phosphate Synthase (Glutamine-Hydrolysing) (EC 6.3.5.5), encoded by 887302.3.1089_4.peg or 887302.3.23_1.peg.
- L-aspartate + Carbamoyl phosphate => N-Carbamoyl-L-aspartate + H+ + phosphate in the cytosol. aspartate carbamoyltransferase (EC 2.1.3.2), encoded by 887302.3.1611_5.peg.
- (S)-dihydroorotate + H2O <=> N-Carbamoyl-L-aspartate + H+ in the cytosol. Dihydroorotase (EC 3.5.2.3), encoded by 887302.3.1589_6.peg.
- ATP + L-glutamine + H2O + UTP => ADP + CTP + L-glutamate + 2 H+ + phosphate in the cytosol. CTP Synthase (Glutamine) (EC 6.3.4.2), encoded by 887302.3.1521_19.peg.
- (S)-dihydroorotate + Ubiquinone-8 => Orotate + Ubiquinol-8 in the cytosol. dihydoorotic acid dehydrogenase (quinone8) (EC 1.3.5.2), encoded by 887302.3.1604_7.peg.
- Orotate + 5-Phospho-alpha-D-ribose 1-diphosphate => Orotidine 5-phosphate + Diphosphate in the cytosol. Orotidine-5-phosphate pyrophosphate phosphoribosyltransferase (EC 2.4.2.10), encoded by 887302.3.1000_13.peg.
- H+ + Orotidine 5-phosphate => CO2 + UMP in the cytosol. Orotidine-5-Phosphate Decarboxylase (EC 4.1.1.23), encoded by 887302.3.131_14.peg.
- (S)-dihydroorotate + Menaquinone 8 => Menaquinol 8 + Orotate in the cytosol. dihydroorotic acid (menaquinone-8) (EC 1.3.5.2), encoded by 887302.3.1604_7.peg.
- alpha-D-Ribose 5-phosphate + uracil <=> H2O + Pseudouridine 5-phosphate in the cytosol. yUMP synthetase (EC 4.2.1.70), encoded by (CCO75_RS05685 and CCO75_RS04730) or (FOC43_RS07210 [WP_002779986.1] and unknown gene and CCO75_RS07845 and unknown genes.

Subsystem: Pyrimidine synthesis